Pentose phosphate pathway in Escherichia coli P0304777 9
Subsystem of AGORA2 Escherichia coli P0304777 9, a genome-scale metabolic model of Escherichia coli P0304777 9, version 2.01. It holds 28 reactions and 25 genes.

1. 5-dehydro-D-gluconate reductase, EC 1.1.1.69
   5-Dehydro-D-gluconate + H+ + NADPH ⇌ D-gluconate + NADP+  (cytosol)
   Genes: ECP03047779_RS22880

2. gluconokinase, EC 2.7.1.12
   ATP + D-gluconate → 6-Phospho-D-gluconate + ADP + H+  (cytosol)
   Genes: ECP03047779_RS18085 or ECP03047779_RS22890

3. 6-phosphogluconate dehydratase, EC 4.2.1.12
   6-Phospho-D-gluconate → 2-Dehydro-3-deoxy-D-gluconate 6-phosphate + H2O  (cytosol)
   Genes: 1116170.3.1981_2.peg

4. 2-dehydro-3-deoxy-phosphogluconate aldolase, EC 4.1.2.14
   2-Dehydro-3-deoxy-D-gluconate 6-phosphate → Glyceraldehyde 3-phosphate + Pyruvate  (cytosol)

5. 2-Deoxy-D-ribose-5-phosphate acetaldehyde-lyase, EC 4.1.2.4
   2-deoxy-D-ribose 5-phosphate(2-) ⇌ Acetaldehyde + Glyceraldehyde 3-phosphate  (cytosol)
   Genes: ECP03047779_RS23940

6. Transaldolase, EC 2.2.1.2
   Glyceraldehyde 3-phosphate + Sedoheptulose 7-phosphate ⇌ D-Erythrose 4-phosphate + D-Fructose 6-phosphate  (cytosol)
   Genes: 1116170.3.2560_41.peg or 1116170.3.4_41.peg

7. Sedoheptulose 1,7-bisphosphate D-glyceraldehyde-3-phosphate-lyase, EC 4.1.2.13
   Sedoheptulose 1,7-bisphosphate ⇌ Dihydroxyacetone phosphate + D-Erythrose 4-phosphate  (cytosol)
   Genes: ECP03047779_RS15590 or ECP03047779_RS11280

8. Transketolase, EC 2.2.1.1
   D-Erythrose 4-phosphate + D-xylulose 5-phosphate(2-) ⇌ D-Fructose 6-phosphate + Glyceraldehyde 3-phosphate  (cytosol)
   Genes: 1116170.3.2561_42.peg or 1116170.3.3073_42.peg

9. Transketolase, EC 2.2.1.1
   alpha-D-Ribose 5-phosphate + D-xylulose 5-phosphate(2-) ⇌ Glyceraldehyde 3-phosphate + Sedoheptulose 7-phosphate  (cytosol)
   Genes: 1116170.3.2561_42.peg or 1116170.3.3073_42.peg

10. ATPSedoheptulose 7-phosphate 1-phosphotransferase, EC 2.7.1.11
   ATP + Sedoheptulose 7-phosphate → ADP + H+ + Sedoheptulose 1,7-bisphosphate  (cytosol)
   Genes: ECP03047779_RS20915

11. Phosphogluconate Dehydrogenase, EC 1.1.1.351, 1.1.1.44
   6-Phospho-D-gluconate + NADP+ → CO2 + NADPH + D-ribulose 5-phosphate(2-)  (cytosol)
   Genes: 1116170.3.2186_18.peg

12. Ribulose 5-Phosphate 3-Epimerase, EC 5.1.3.1
   D-ribulose 5-phosphate(2-) ⇌ D-xylulose 5-phosphate(2-)  (cytosol)
   Genes: ECP03047779_RS17820

13. Ribose-5-Phosphate Isomerase, EC 5.3.1.6
   alpha-D-Ribose 5-phosphate ⇌ D-ribulose 5-phosphate(2-)  (cytosol)
   Genes: 1116170.3.4309_40.peg

14. Deoxyribokinase, EC 2.7.1.15
   ATP + 2-deoxy-D-ribose → 2-deoxy-D-ribose 5-phosphate(2-) + ADP + H+  (cytosol)
   Genes: ECP03047779_RS16245 or ECP03047779_RS20085

15. 2-Deoxy-D-Ribose 1-Phosphate 1, 5-Phosphomutase Ec:5.4.2.7
   2-Deoxy-D-ribose 1-phosphate ⇌ 2-deoxy-D-ribose 5-phosphate(2-)  (cytosol)
   Genes: ECP03047779_RS23950

16. glucose 6-phosphate dehydrogenase
   D-Glucose 6-phosphate + NADP+ → 6-phospho-D-glucono-1,5-lactone + H+ + NADPH  (cytosol)
   Genes: ECP03047779_RS10120

17. 6-Phosphogluconolactonase, EC 3.1.1.31
   6-phospho-D-glucono-1,5-lactone + H2O → 6-Phospho-D-gluconate + H+  (cytosol)
   Genes: 1116170.3.789_32.peg

18. Glucose dehydrogenase (ubiquinone-8 as acceptor), periplasmatic
   D-glucose [periplasm] + H2O [periplasm] + Ubiquinone-8 [cytosol] → D-gluconate [periplasm] + H+ [periplasm] + Ubiquinol-8 [cytosol]

19. beta-D-Glucose:quinone 1-oxoreductase (menaquinone)
   beta D-glucose + Menaquinone 8 ⇌ Gluconolactone + Menaquinol 8  (cytosol)
   Genes: 1116170.3.122_17.peg

20. beta-D-Glucose:quinone 1-oxoreductase (ubiquinone), irreversible
   beta D-glucose + Ubiquinone-8 → Gluconolactone + Ubiquinol-8  (cytosol)
   Genes: 1116170.3.122_17.peg

21. L-idonate 5-dehydrogenase, EC 1.1.1.264
   5-Dehydro-D-gluconate + H+ + NADH ⇌ L-Idonate + NAD+  (cytosol)
   Genes: ECP03047779_RS22885

22. L-indonate 5-dehydrogenase (NADP), EC 1.1.1.264
   5-Dehydro-D-gluconate + H+ + NADPH → L-Idonate + NADP+  (cytosol)
   Genes: ECP03047779_RS22885

23. Phosphopentomutase, EC 5.4.2.-, 5.4.2.2, 5.4.2.7
   alpha-D-Ribose 1-phosphate ⇌ alpha-D-Ribose 5-phosphate  (cytosol)
   Genes: ECP03047779_RS23950

24. Phosphoribosylpyrophosphate Synthetase, EC 2.7.6.1
   ATP + alpha-D-Ribose 5-phosphate ⇌ AMP + H+ + 5-Phospho-alpha-D-ribose 1-diphosphate  (cytosol)
   Genes: ECP03047779_RS06810

25. Ribokinase, EC 2.7.1.15
   ATP + D-ribose → ADP + H+ + alpha-D-Ribose 5-phosphate  (cytosol)
   Genes: ECP03047779_RS16245 or ECP03047779_RS20085

26. D-Ribulokinase, EC 2.7.1.47
   ATP + D-ribulose → ADP + H+ + D-ribulose 5-phosphate(2-)  (cytosol)
   Genes: ECP03047779_RS00290

27. L-ribulokinase (L-ribulose), EC 2.7.1.16
   ATP + L-Ribulose → ADP + H+ + L-Ribulose 5-phosphate  (cytosol)
   Genes: ECP03047779_RS00290

28. Xylulokinase, EC 2.7.1.17
   ATP + D-xylulose → ADP + H+ + D-xylulose 5-phosphate(2-)  (cytosol)
   Genes: ECP03047779_RS18840

Genes: ECP03047779_RS22880, ECP03047779_RS16245, ECP03047779_RS20085, ECP03047779_RS23940, 1116170.3.1981_2.peg, ECP03047779_RS15590, ECP03047779_RS11280, ECP03047779_RS10120, 1116170.3.2186_18.peg, ECP03047779_RS18085, ECP03047779_RS22890, 1116170.3.122_17.peg, ECP03047779_RS22885, ECP03047779_RS20915, 1116170.3.789_32.peg, ECP03047779_RS23950, ECP03047779_RS06810, ECP03047779_RS00290, ECP03047779_RS17820, 1116170.3.4309_40.peg, 1116170.3.2560_41.peg, 1116170.3.4_41.peg, 1116170.3.2561_42.peg, 1116170.3.3073_42.peg, ECP03047779_RS18840